# Metabolic pathways - Leucobacter rhizosphaerae (part 3 of 6)
KEGG pathway lrp01100
Organism: Leucobacter rhizosphaerae (Prokaryotes > Bacteria > Actinomycetota > Leucobacter)
The steps and any description are KEGG's general ones. This genome's genes are matched to them by orthology.

## Phenylacetate degradation, phenylaxetate => acetyl-CoA/succinyl-CoA (module M00878, partly present)
(7) 5-Carboxy-2-pentenoyl-CoA <=> (3S)-3-Hydroxyadipyl-CoA. 5-Carboxy-2-pentenoyl-CoA + H2O <=> (3S)-3-Hydroxyadipyl-CoA (R06942, EC 4.2.1.17). Catalysed by enoyl-CoA hydratase: MUN76_00760.
(8) (3S)-3-Hydroxyadipyl-CoA <=> 3-Oxoadipyl-CoA. (3S)-3-Hydroxyadipyl-CoA + NAD+ <=> 3-Oxoadipyl-CoA + NADH + H+ (R06941, EC 1.1.1.157). Catalysed by 3-hydroxybutyryl-CoA dehydrogenase: MUN76_08820.
(9) 3-Oxoadipyl-CoA <=> Succinyl-CoA. Succinyl-CoA + Acetyl-CoA <=> CoA + 3-Oxoadipyl-CoA (R00829, EC 2.3.1.16). Catalysed by acetyl-CoA acyltransferase: MUN76_02685.

## Shikimate pathway, phosphoenolpyruvate + erythrose-4P => chorismate (module M00022, partly present)
(1) Phosphoenolpyruvate + D-Erythrose 4-phosphate <=> 2-Dehydro-3-deoxy-D-arabino-heptonate 7-phosphate. Phosphoenolpyruvate + D-Erythrose 4-phosphate + H2O <=> 2-Dehydro-3-deoxy-D-arabino-heptonate 7-phosphate + Orthophosphate (R01826, EC 2.5.1.54). Catalysed by 3-deoxy-7-phosphoheptulonate synthase: MUN76_03850.
(2) 2-Dehydro-3-deoxy-D-arabino-heptonate 7-phosphate <=> 3-Dehydroquinate. 2-Dehydro-3-deoxy-D-arabino-heptonate 7-phosphate <=> 3-Dehydroquinate + Orthophosphate (R03083, EC 4.2.3.4). Catalysed by 3-dehydroquinate synthase: aroB (MUN76_02185).
(3) 3-Dehydroquinate <=> 3-Dehydroshikimate. 3-Dehydroquinate <=> 3-Dehydroshikimate + H2O (R03084, EC 4.2.1.10). Catalysed by 3-dehydroquinate dehydratase II: aroQ (MUN76_14490).
(4) 3-Dehydroshikimate <=> Shikimate. Reaction R02413. No gene is listed for this step.
(5) Shikimate <=> Shikimate 3-phosphate. ATP + Shikimate <=> ADP + Shikimate 3-phosphate (R02412, EC 2.7.1.71). Catalysed by shikimate kinase: MUN76_02180.
(6) Shikimate 3-phosphate <=> 5-O-(1-Carboxyvinyl)-3-phosphoshikimate. Phosphoenolpyruvate + Shikimate 3-phosphate <=> Orthophosphate + 5-O-(1-Carboxyvinyl)-3-phosphoshikimate (R03460, EC 2.5.1.19). Catalysed by 3-phosphoshikimate 1-carboxyvinyltransferase: aroA (MUN76_00920).
(7) 5-O-(1-Carboxyvinyl)-3-phosphoshikimate <=> Chorismate. 5-O-(1-Carboxyvinyl)-3-phosphoshikimate <=> Chorismate + Orthophosphate (R01714, EC 4.2.3.5). Catalysed by chorismate synthase: aroC (MUN76_02175).

## Tryptophan biosynthesis, chorismate => tryptophan (module M00023, partly present)
(1) Chorismate <=> Anthranilate. Chorismate + Ammonia <=> Anthranilate + Pyruvate + H2O (R00985, EC 4.1.3.27). Catalysed by anthranilate synthase component I: MUN76_03615. Alternatively: Chorismate + L-Glutamine <=> Anthranilate + Pyruvate + L-Glutamate (R00986, EC 4.1.3.27). Catalysed by anthranilate synthase component I: MUN76_03615.
(2) Anthranilate <=> N-(5-Phospho-D-ribosyl)anthranilate. N-(5-Phospho-D-ribosyl)anthranilate + Diphosphate <=> Anthranilate + 5-Phospho-alpha-D-ribose 1-diphosphate (R01073, EC 2.4.2.18). Catalysed by anthranilate phosphoribosyltransferase: trpD (MUN76_03135).
(3) N-(5-Phospho-D-ribosyl)anthranilate <=> 1-(2-Carboxyphenylamino)-1-deoxy-D-ribulose 5-phosphate (R03509, EC 5.3.1.24). Catalysed by phosphoribosylanthranilate isomerase: MUN76_03125; phosphoribosyl isomerase A: priA.
(4) 1-(2-Carboxyphenylamino)-1-deoxy-D-ribulose 5-phosphate <=> Indoleglycerol phosphate. 1-(2-Carboxyphenylamino)-1-deoxy-D-ribulose 5-phosphate <=> Indoleglycerol phosphate + CO2 + H2O (R03508, EC 4.1.1.48). Catalysed by indole-3-glycerol phosphate synthase: trpC (MUN76_03600).
(5) Indoleglycerol phosphate <=> L-Tryptophan. L-Serine + Indoleglycerol phosphate <=> L-Tryptophan + D-Glyceraldehyde 3-phosphate + H2O (R02722, EC 4.2.1.20). Catalysed by tryptophan synthase alpha chain: trpA (MUN76_03590), MUN76_10505; tryptophan synthase beta chain: trpB (MUN76_03595), trpB (MUN76_03665).

## De novo pyrimidine biosynthesis, glutamine (+ PRPP) => UMP (module M00051, partly present)
(1) L-Glutamine <=> Carbamoyl phosphate. 2 ATP + L-Glutamine + HCO3- + H2O <=> 2 ADP + Orthophosphate + L-Glutamate + Carbamoyl phosphate (R00575, EC 6.3.5.5). Catalysed by carbamoyl-phosphate synthase large subunit: carB (MUN76_02245); carbamoyl-phosphate synthase small subunit: carA (MUN76_02240).
(2) Carbamoyl phosphate <=> N-Carbamoyl-L-aspartate. Carbamoyl phosphate + L-Aspartate <=> Orthophosphate + N-Carbamoyl-L-aspartate (R01397, EC 2.1.3.2). Catalysed by aspartate carbamoyltransferase catalytic subunit: MUN76_02225.
(3) N-Carbamoyl-L-aspartate <=> (S)-Dihydroorotate. (S)-Dihydroorotate + H2O <=> N-Carbamoyl-L-aspartate (R01993, EC 3.5.2.3). Catalysed by dihydroorotase: MUN76_02230.
(4) (S)-Dihydroorotate <=> Orotate. (S)-Dihydroorotate + Quinone <=> Orotate + Hydroquinone (R01868, EC 1.3.5.2). Catalysed by dihydroorotate dehydrogenase: MUN76_03195.
(5) Orotate + 5-Phospho-alpha-D-ribose 1-diphosphate <=> Orotidine 5'-phosphate. Orotidine 5'-phosphate + Diphosphate <=> Orotate + 5-Phospho-alpha-D-ribose 1-diphosphate (R01870, EC 2.4.2.10). Catalysed by orotate phosphoribosyltransferase: pyrE (MUN76_07670).
(6) Orotidine 5'-phosphate <=> UMP. Orotidine 5'-phosphate <=> UMP + CO2 (R00965, EC 4.1.1.23). Catalysed by orotidine-5'-phosphate decarboxylase: pyrF (MUN76_02250).

## Leucine degradation, leucine => acetoacetate + acetyl-CoA (module M00036, partly present)
(1) L-Leucine <=> 4-Methyl-2-oxopentanoate. L-Leucine + 2-Oxoglutarate <=> 4-Methyl-2-oxopentanoate + L-Glutamate (R01090, EC 2.6.1.42). Catalysed by branched-chain amino acid aminotransferase: MUN76_04025.
(2) 4-Methyl-2-oxopentanoate + Enzyme N6-(lipoyl)lysine => [Dihydrolipoyllysine-residue (2-methylpropanoyl)transferase] S-(3-methylbutanoyl)dihydrolipoyllysine. 4-Methyl-2-oxopentanoate + Thiamin diphosphate <=> 3-Methyl-1-hydroxybutyl-ThPP + CO2 (R07601, EC 1.2.4.4). Catalysed by 2-oxoisovalerate dehydrogenase E1 component subunit alpha: pdhA (MUN76_08790), MUN76_09720; 2-oxoisovalerate dehydrogenase E1 component subunit beta: MUN76_08795, MUN76_09715; 2-oxoisovalerate dehydrogenase E1 component: MUN76_09085, MUN76_09180. Then: 3-Methyl-1-hydroxybutyl-ThPP + Enzyme N6-(lipoyl)lysine <=> [Dihydrolipoyllysine-residue (2-methylpropanoyl)transferase] S-(3-methylbutanoyl)dihydrolipoyllysine + Thiamin diphosphate (R07602, EC 1.2.4.4). Catalysed by 2-oxoisovalerate dehydrogenase E1 component subunit alpha: pdhA, MUN76_09720; 2-oxoisovalerate dehydrogenase E1 component subunit beta: MUN76_08795, MUN76_09715; 2-oxoisovalerate dehydrogenase E1 component: MUN76_09085, MUN76_09180.
(3) [Dihydrolipoyllysine-residue (2-methylpropanoyl)transferase] S-(3-methylbutanoyl)dihydrolipoyllysine <=> 3-Methylbutanoyl-CoA + Enzyme N6-(dihydrolipoyl)lysine. 3-Methylbutanoyl-CoA + Enzyme N6-(dihydrolipoyl)lysine <=> CoA + [Dihydrolipoyllysine-residue (2-methylpropanoyl)transferase] S-(3-methylbutanoyl)dihydrolipoyllysine (R04097, EC 2.3.1.168). Catalysed by 2-oxoisovalerate dehydrogenase E2 component (dihydrolipoyl transacylase): MUN76_08800, MUN76_09710.
(4) Enzyme N6-(dihydrolipoyl)lysine <=> Enzyme N6-(lipoyl)lysine. Reaction R07618 (lpdA), as in step 6 of module M00009.
(5) From the product of step 3: 3-Methylbutanoyl-CoA <=> 3-Methylcrotonyl-CoA. 3-Methylbutanoyl-CoA + FAD <=> 3-Methylcrotonyl-CoA + FADH2 (R04095, EC 1.3.8.7). Catalysed by acyl-CoA dehydrogenase: MUN76_09160.
(6) 3-Methylcrotonyl-CoA <=> 3-Methylglutaconyl-CoA. Reaction R04138. No gene is listed for this step.
(7) 3-Methylglutaconyl-CoA <=> (S)-3-Hydroxy-3-methylglutaryl-CoA. Reaction R02085. No gene is listed for this step.
(8) (S)-3-Hydroxy-3-methylglutaryl-CoA <=> Acetoacetate. Reaction R01360. No gene is listed for this step.

## Menaquinone biosynthesis, chorismate (+ polyprenyl-PP) => menaquinol (module M00116, partly present)
(1) Chorismate <=> Isochorismate. Reaction R01717. No gene is listed for this step.
(2) Isochorismate <=> 2-Succinyl-5-enolpyruvyl-6-hydroxy-3-cyclohexene-1-carboxylate. Isochorismate + 2-Oxoglutarate <=> 2-Succinyl-5-enolpyruvyl-6-hydroxy-3-cyclohexene-1-carboxylate + CO2 (R08165, EC 2.2.1.9). Catalysed by 2-succinyl-5-enolpyruvyl-6-hydroxy-3-cyclohexene-1-carboxylate synthase: menD (MUN76_12205).
(3) 2-Succinyl-5-enolpyruvyl-6-hydroxy-3-cyclohexene-1-carboxylate <=> (1R,6R)-6-Hydroxy-2-succinylcyclohexa-2,4-diene-1-carboxylate. Reaction R08166. No gene is listed for this step.
(4) (1R,6R)-6-Hydroxy-2-succinylcyclohexa-2,4-diene-1-carboxylate <=> 2-Succinylbenzoate. 2-Succinylbenzoate + H2O <=> (1R,6R)-6-Hydroxy-2-succinylcyclohexa-2,4-diene-1-carboxylate (R04031, EC 4.2.1.113). Catalysed by o-succinylbenzoate synthase: MUN76_12140.
(5) 2-Succinylbenzoate <=> 2-Succinylbenzoyl-CoA. ATP + 2-Succinylbenzoate + CoA <=> AMP + Diphosphate + 2-Succinylbenzoyl-CoA (R04030, EC 6.2.1.26). Catalysed by o-succinylbenzoate---CoA ligase: MUN76_12160.
(6) 2-Succinylbenzoyl-CoA <=> 1,4-Dihydroxy-2-naphthoyl-CoA. 2-Succinylbenzoyl-CoA <=> 1,4-Dihydroxy-2-naphthoyl-CoA + H2O (R07263, EC 4.1.3.36). Catalysed by naphthoate synthase: MUN76_12145.
(7) 1,4-Dihydroxy-2-naphthoyl-CoA <=> 1,4-Dihydroxy-2-naphthoate. Reaction R07262. No gene is listed for this step.
(8) 1,4-Dihydroxy-2-naphthoate + all-trans-Polyprenyl diphosphate <=> Demethylmenaquinol. all-trans-Polyprenyl diphosphate + 1,4-Dihydroxy-2-naphthoate <=> Demethylmenaquinol + Diphosphate + CO2 (R10757, EC 2.5.1.74). Catalysed by 1,4-dihydroxy-2-naphthoate polyprenyltransferase: MUN76_12165.
(9) Demethylmenaquinol <=> Menaquinol. Demethylmenaquinol + S-Adenosyl-L-methionine <=> Menaquinol + S-Adenosyl-L-homocysteine (R09736, EC 2.1.1.163). Catalysed by demethylmenaquinone methyltransferase / 2-methoxy-6-polyprenyl-1,4-benzoquinol methylase: MUN76_07725.

## Arginine biosynthesis, glutamate => acetylcitrulline => arginine (module M00845, partly present)
(1) L-Glutamate <=> N-Acetyl-L-glutamate. Acetyl-CoA + L-Glutamate <=> CoA + N-Acetyl-L-glutamate (R00259, EC 2.3.1.1). Catalysed by amino-acid N-acetyltransferase: MUN76_13815; glutamate N-acetyltransferase / amino-acid N-acetyltransferase: argJ (MUN76_00770).
(2) N-Acetyl-L-glutamate <=> N-Acetyl-L-glutamate 5-phosphate. ATP + N-Acetyl-L-glutamate <=> ADP + N-Acetyl-L-glutamate 5-phosphate (R02649, EC 2.7.2.8). Catalysed by acetylglutamate kinase: argB (MUN76_00775).
(3) N-Acetyl-L-glutamate 5-phosphate <=> N-Acetyl-L-glutamate 5-semialdehyde. N-Acetyl-L-glutamate 5-semialdehyde + Orthophosphate + NADP+ <=> N-Acetyl-L-glutamate 5-phosphate + NADPH + H+ (R03443, EC 1.2.1.38). Catalysed by N-acetyl-gamma-glutamyl-phosphate reductase: argC (MUN76_00765).
(4) N-Acetyl-L-glutamate 5-semialdehyde <=> N-Acetylornithine. Reaction R02283. No gene is listed for this step.
(5) N-Acetylornithine + Carbamoyl phosphate <=> N-Acetyl-L-citrulline. Reaction R07245. No gene is listed for this step.
(6) N-Acetyl-L-citrulline <=> L-Citrulline. N-Acetyl-L-citrulline + H2O <=> Acetate + L-Citrulline (R09107, EC 3.5.1.16). Catalysed by acetylornithine deacetylase: MUN76_05830.
(7) L-Citrulline + L-Aspartate <=> N-(L-Arginino)succinate. Reaction R01954 (argG), as in step 2 of module M00844.
(8) N-(L-Arginino)succinate <=> L-Arginine + Fumarate. Reaction R01086 (argH), as in step 3 of module M00844.

## Ornithine biosynthesis, glutamate => ornithine (module M00028, partly present)
(1) L-Glutamate <=> N-Acetyl-L-glutamate. Reaction R00259 (MUN76_13815, argJ), as in step 1 of module M00845.
(2) N-Acetyl-L-glutamate <=> N-Acetyl-L-glutamate 5-phosphate. Reaction R02649 (argB), as in step 2 of module M00845.
(3) N-Acetyl-L-glutamate 5-phosphate <=> N-Acetyl-L-glutamate 5-semialdehyde. Reaction R03443 (argC), as in step 3 of module M00845.
(4) N-Acetyl-L-glutamate 5-semialdehyde <=> N-Acetylornithine. Reaction R02283. No gene is listed for this step.
(5) N-Acetylornithine <=> L-Ornithine. N-Acetylornithine + H2O <=> Acetate + L-Ornithine (R00669, EC 3.5.1.16). Catalysed by acetylornithine deacetylase: MUN76_05830. Alternatively: N-Acetylornithine + L-Glutamate <=> L-Ornithine + N-Acetyl-L-glutamate (R02282, EC 2.3.1.35). Catalysed by glutamate N-acetyltransferase / amino-acid N-acetyltransferase: argJ.

## Pantothenate biosynthesis, valine/L-aspartate => pantothenate (module M00119, partly present)
(1) L-Valine <=> 3-Methyl-2-oxobutanoic acid. Reaction R01214 (MUN76_04025), as in step 5 of module M00019.
(2) 3-Methyl-2-oxobutanoic acid <=> 2-Dehydropantoate. 5,10-Methylenetetrahydrofolate + 3-Methyl-2-oxobutanoic acid + H2O <=> Tetrahydrofolate + 2-Dehydropantoate (R01226, EC 2.1.2.11). Catalysed by 3-methyl-2-oxobutanoate hydroxymethyltransferase: panB (MUN76_07375).
(3) 2-Dehydropantoate <=> (R)-Pantoate. (R)-Pantoate + NADP+ <=> 2-Dehydropantoate + NADPH + H+ (R02472, EC 1.1.1.169). Catalysed by 2-dehydropantoate 2-reductase: MUN76_09260, MUN76_09265, MUN76_09275.
(4) New starting compound: L-Aspartate <=> beta-Alanine. L-Aspartate <=> beta-Alanine + CO2 (R00489, EC 4.1.1.15). Catalysed by glutamate decarboxylase: MUN76_10245.
(5) (R)-Pantoate + beta-Alanine <=> Pantothenate. ATP + (R)-Pantoate + beta-Alanine <=> AMP + Diphosphate + Pantothenate (R02473, EC 6.3.2.1). Catalysed by pantoate--beta-alanine ligase: panC (MUN76_07380).

## NAD biosynthesis, tryptophan => quinolinate => NAD (module M00912, partly present)
(1) L-Tryptophan <=> L-Formylkynurenine. L-Tryptophan + Oxygen <=> L-Formylkynurenine (R00678, EC 1.13.11.11). Catalysed by tryptophan 2,3-dioxygenase: kynA (MUN76_08235).
(2) L-Formylkynurenine <=> L-Kynurenine. Reaction R01959. No gene is listed for this step.
(3) L-Kynurenine <=> 3-Hydroxy-L-kynurenine. Reaction R01960. No gene is listed for this step.
(4) 3-Hydroxy-L-kynurenine <=> 3-Hydroxyanthranilate. 3-Hydroxy-L-kynurenine + H2O <=> 3-Hydroxyanthranilate + L-Alanine (R02668, EC 3.7.1.3). Catalysed by kynureninase: MUN76_08225.
(5) 3-Hydroxyanthranilate <=> 2-Amino-3-carboxymuconate semialdehyde. Reaction R02665. No gene is listed for this step.
(6) 2-Amino-3-carboxymuconate semialdehyde <=> Quinolinate. Quinolinate + H2O <=> 2-Amino-3-carboxymuconate semialdehyde (R04293). Non-enzymatic.
(7) Quinolinate <=> Nicotinate D-ribonucleotide. Reaction R03348 (nadC), as in step 3 of module M00115.
(8) Nicotinate D-ribonucleotide <=> Deamino-NAD+. Reaction R03005 (nadD), as in step 4 of module M00115.
(9) Deamino-NAD+ <=> NAD+. Reaction R00189 (nadE), as in step 5 of module M00115.

## Fatty acid biosynthesis, initiation (module M00082, partly present)
(1) Acetyl-CoA <=> Malonyl-CoA. ATP + Acetyl-CoA + HCO3- <=> ADP + Orthophosphate + Malonyl-CoA (R00742, EC 6.4.1.2). Catalysed by acetyl-CoA carboxylase, biotin carboxylase subunit: MUN76_11265; acetyl-CoA carboxylase biotin carboxyl carrier protein: MUN76_11260, MUN76_12370; acetyl-CoA/propionyl-CoA/long-chain acyl-CoA carboxylase, biotin carboxylase, biotin carboxyl carrier protein: MUN76_07410.
(2) Malonyl-CoA <=> Malonyl-[acyl-carrier protein]. Malonyl-CoA + Acyl-carrier protein <=> CoA + Malonyl-[acyl-carrier protein] (R01626, EC 2.3.1.39). Catalysed by [acyl-carrier-protein] S-malonyltransferase: MUN76_02445.
(3) From the substrate of step 1: Acetyl-CoA <=> Acetyl-[acyl-carrier protein]. Reaction R01624. No gene is listed for this step.
(4) Acetyl-[acyl-carrier protein] + Malonyl-[acyl-carrier protein] <=> Acetoacetyl-[acp]. Acetyl-[acyl-carrier protein] + Malonyl-[acyl-carrier protein] <=> Acetoacetyl-[acp] + CO2 + Acyl-carrier protein (R04355, EC 2.3.1.179). Catalysed by 3-oxoacyl-[acyl-carrier-protein] synthase II: MUN76_02430.
- Alternative to steps 3-4: Acetyl-CoA + Malonyl-[acyl-carrier protein] <=> Acetoacetyl-[acp]. Acetyl-CoA + Malonyl-[acyl-carrier protein] <=> Acetoacetyl-[acp] + CoA + CO2 (R10707, EC 2.3.1.180). Catalysed by 3-oxoacyl-[acyl-carrier-protein] synthase III: MUN76_02440.

## Semi-phosphorylative Entner-Doudoroff pathway, gluconate => glycerate-3P (module M00308, partly present)
(1) D-Gluconic acid <=> 2-Dehydro-3-deoxy-D-gluconate. Reaction R01538. No gene is listed for this step.
(2) 2-Dehydro-3-deoxy-D-gluconate <=> 2-Dehydro-3-deoxy-6-phospho-D-gluconate. ATP + 2-Dehydro-3-deoxy-D-gluconate <=> ADP + 2-Dehydro-3-deoxy-6-phospho-D-gluconate (R01541, EC 2.7.1.45). Catalysed by 2-dehydro-3-deoxygluconokinase: MUN76_08905.
(3) 2-Dehydro-3-deoxy-6-phospho-D-gluconate <=> D-Glyceraldehyde 3-phosphate + Pyruvate (R05605, EC 4.1.2.14). Catalysed by 2-dehydro-3-deoxyphosphogluconate aldolase / (4S)-4-hydroxy-2-oxoglutarate aldolase: MUN76_08910.
(4) D-Glyceraldehyde 3-phosphate <=> 3-Phospho-D-glyceroyl phosphate. Reaction R01061 (gap, MUN76_02525), as in step 6 of module M00001.
(5) 3-Phospho-D-glyceroyl phosphate <=> 3-Phospho-D-glycerate. Reaction R01512 (MUN76_02960), as in step 7 of module M00001.

## Molybdenum cofactor biosynthesis, GTP => molybdenum cofactor (module M00880, partly present)
(1) GTP <=> (8S)-3',8-Cyclo-7,8-dihydroguanosine 5'-triphosphate. GTP + S-Adenosyl-L-methionine + Reduced acceptor <=> (8S)-3',8-Cyclo-7,8-dihydroguanosine 5'-triphosphate + 5'-Deoxyadenosine + L-Methionine + Acceptor (R09394, EC 4.1.99.22). Catalysed by GTP 3',8-cyclase: moaA (MUN76_00065).
(2) (8S)-3',8-Cyclo-7,8-dihydroguanosine 5'-triphosphate <=> Precursor Z. (8S)-3',8-Cyclo-7,8-dihydroguanosine 5'-triphosphate + H2O <=> Precursor Z + Diphosphate (R11372, EC 4.6.1.17). Catalysed by cyclic pyranopterin monophosphate synthase: moaC (MUN76_00040).
(3) Precursor Z <=> Molybdopterin. Precursor Z + 2 Thiocarboxy-[sulfur-carrier protein] <=> Molybdopterin + 2 Sulfur-carrier protein (R09395, EC 2.8.1.12). Catalysed by molybdopterin synthase catalytic subunit: MUN76_00060.
(4) Molybdopterin <=> Adenylated molybdopterin. Reaction R09726. No gene is listed for this step.
(5) Adenylated molybdopterin <=> Molybdoenzyme molybdenum cofactor. Adenylated molybdopterin + Molybdate <=> Molybdoenzyme molybdenum cofactor + AMP + H2O (R09735, EC 2.10.1.1). Catalysed by molybdopterin molybdotransferase: MUN76_00045, MUN76_00115.

## Phenylalanine biosynthesis, chorismate => phenylpyruvate => phenylalanine (module M00024, partly present)
(1) Chorismate <=> Prephenate (R01715, EC 5.4.99.5). Catalysed by chorismate mutase: MUN76_08525.
(2) Prephenate <=> Phenylpyruvate. Prephenate <=> Phenylpyruvate + H2O + CO2 (R01373, EC 4.2.1.51). Catalysed by prephenate dehydratase: pheA (MUN76_07570).
(3) Phenylpyruvate <=> L-Phenylalanine. L-Phenylalanine + 2-Oxoglutarate <=> Phenylpyruvate + L-Glutamate (R00694, EC 2.6.1.9). Catalysed by histidinol-phosphate aminotransferase: MUN76_00625, MUN76_09725, hisC.

## Tyrosine biosynthesis, chorismate => HPP => tyrosine (module M00025, partly present)
(1) Chorismate <=> Prephenate. Reaction R01715 (MUN76_08525), as in step 1 of module M00024.
(2) Prephenate <=> 3-(4-Hydroxyphenyl)pyruvate. Prephenate + NAD+ <=> 3-(4-Hydroxyphenyl)pyruvate + CO2 + NADH + H+ (R01728, EC 1.3.1.12). Catalysed by prephenate dehydrogenase: MUN76_06190.
(3) 3-(4-Hydroxyphenyl)pyruvate <=> L-Tyrosine. L-Tyrosine + 2-Oxoglutarate <=> 3-(4-Hydroxyphenyl)pyruvate + L-Glutamate (R00734, EC 2.6.1.9). Catalysed by histidinol-phosphate aminotransferase: MUN76_00625, MUN76_09725, hisC.

## Methionine degradation (module M00035, partly present)
(1) L-Methionine <=> S-Adenosyl-L-methionine. Orthophosphate + Diphosphate + S-Adenosyl-L-methionine <=> ATP + L-Methionine + H2O (R00177, EC 2.5.1.6). Catalysed by S-adenosylmethionine synthetase: metK (MUN76_03675).
(2) S-Adenosyl-L-methionine <=> S-Adenosyl-L-homocysteine. S-Adenosyl-L-methionine + DNA cytosine <=> S-Adenosyl-L-homocysteine + 5-Methylcytosine in DNA (R04858, EC 2.1.1.37). Catalysed by DNA (cytosine-5)-methyltransferase 1: MUN76_05935.
(3) S-Adenosyl-L-homocysteine <=> L-Homocysteine. S-Adenosyl-L-homocysteine + H2O <=> Adenosine + L-Homocysteine (R00192, EC 3.13.2.1). Catalysed by adenosylhomocysteinase: MUN76_01045.
(4) L-Serine + L-Homocysteine <=> L-Cystathionine. Reaction R01290. No gene is listed for this step.

## C1-unit interconversion, prokaryotes (module M00140, partly present)
(1) Tetrahydrofolate <=> 5,10-Methylenetetrahydrofolate. 5,10-Methylenetetrahydrofolate + Glycine + H2O <=> Tetrahydrofolate + L-Serine (R00945, EC 2.1.2.1). Catalysed by glycine hydroxymethyltransferase: MUN76_07260.
(2) 5,10-Methylenetetrahydrofolate <=> 5,10-Methenyltetrahydrofolate. 5,10-Methylenetetrahydrofolate + NADP+ <=> 5,10-Methenyltetrahydrofolate + NADPH (R01220, EC 1.5.1.5). Catalysed by methylenetetrahydrofolate dehydrogenase (NADP+) / methenyltetrahydrofolate cyclohydrolase: MUN76_07255.
(3) 5,10-Methenyltetrahydrofolate <=> 10-Formyltetrahydrofolate. 5,10-Methenyltetrahydrofolate + H2O <=> 10-Formyltetrahydrofolate + H+ (R01655, EC 3.5.4.9). Catalysed by methylenetetrahydrofolate dehydrogenase (NADP+) / methenyltetrahydrofolate cyclohydrolase: MUN76_07255.
(4) 10-Formyltetrahydrofolate <=> Tetrahydrofolate. Reaction R00943. No gene is listed for this step.

## Isoleucine biosynthesis, pyruvate => 2-oxobutanoate (module M00535, partly present)
(1) Pyruvate <=> (R)-2-Methylmalate. Reaction R07399. No gene is listed for this step.
(2) (R)-2-Methylmalate <=> 2-Methylmaleate. (R)-2-Methylmalate <=> 2-Methylmaleate + H2O (R03896, EC 4.2.1.35). Catalysed by 3-isopropylmalate/(R)-2-methylmalate dehydratase large subunit: leuC; 3-isopropylmalate/(R)-2-methylmalate dehydratase small subunit: leuD.
(3) 2-Methylmaleate <=> D-erythro-3-Methylmalate. 2-Methylmaleate + H2O <=> D-erythro-3-Methylmalate (R03898, EC 4.2.1.35). Catalysed by 3-isopropylmalate/(R)-2-methylmalate dehydratase large subunit: leuC; 3-isopropylmalate/(R)-2-methylmalate dehydratase small subunit: leuD.
(4) D-erythro-3-Methylmalate <=> 2-Oxobutanoate. 2-Oxobutanoate + CO2 + NADH + H+ <=> D-erythro-3-Methylmalate + NAD+ (R00994, EC 1.1.1.85). Catalysed by 3-isopropylmalate dehydrogenase: MUN76_04030.

## Cysteine biosynthesis, methionine => cysteine (module M00609, partly present)
(1) L-Methionine <=> S-Adenosyl-L-methionine. Reaction R00177 (metK), as in step 1 of module M00035.
(2) S-Adenosyl-L-methionine <=> S-Adenosyl-L-homocysteine. Reaction R10404. No gene is listed for this step.
(3) S-Adenosyl-L-homocysteine <=> S-Ribosyl-L-homocysteine. S-Adenosyl-L-homocysteine + H2O <=> S-Ribosyl-L-homocysteine + Adenine (R00194, EC 3.2.2.9). Catalysed by adenosylhomocysteine nucleosidase: MUN76_06500.
(4) S-Ribosyl-L-homocysteine <=> L-Homocysteine. S-Ribosyl-L-homocysteine <=> (S)-4,5-Dihydroxypentane-2,3-dione + L-Homocysteine (R01291, EC 4.4.1.21). Catalysed by S-ribosylhomocysteine lyase: MUN76_06510.
(5) L-Homocysteine <=> L-Cystathionine. Reaction R10305. No gene is listed for this step.
(6) L-Cystathionine <=> L-Cysteine. Reaction R01001. No gene is listed for this step.

## Betaine degradation, bacteria, betaine => pyruvate (module M00975, partly present)
(1) Betaine <=> N,N-Dimethylglycine. Reaction R13016. No gene is listed for this step.
(2) N,N-Dimethylglycine <=> Sarcosine. Reaction R01564 or R01565 or R13028. No gene is listed for this step.
(3) Sarcosine <=> Glycine. Sarcosine + H2O + Oxygen <=> Glycine + Formaldehyde + Hydrogen peroxide (R00610, EC 1.5.3.1). Catalysed by sarcosine oxidase: solA (MUN76_04245), solA (MUN76_08115), solA (MUN76_09590), MUN76_12190.
(4) Glycine <=> L-Serine. Reaction R00945 (MUN76_07260), as in step 1 of module M00140.
(5) L-Serine <=> Pyruvate. L-Serine <=> Pyruvate + Ammonia (R00220, EC 4.3.1.17, 4.3.1.19). Catalysed by L-serine dehydratase: MUN76_14470; threonine dehydratase: ilvA (MUN76_06620), MUN76_09595.

## dTDP-L-Rha biosynthesis, Glc-1P => dTDP-L-Rha (module M00793, partly present)
(1) D-Glucose 1-phosphate <=> dTDP-glucose. dTTP + D-Glucose 1-phosphate <=> Diphosphate + dTDP-glucose (R02328, EC 2.7.7.24). Catalysed by glucose-1-phosphate thymidylyltransferase: rfbA (MUN76_12820).
(2) dTDP-glucose <=> dTDP-4-oxo-6-deoxy-D-glucose. dTDP-glucose <=> dTDP-4-oxo-6-deoxy-D-glucose + H2O (R06513, EC 4.2.1.46). Catalysed by dTDP-glucose 4,6-dehydratase: rfbB (MUN76_12805).
(3) dTDP-4-oxo-6-deoxy-D-glucose <=> dTDP-4-dehydro-beta-L-rhamnose. Reaction R06514. No gene is listed for this step.
(4) dTDP-4-dehydro-beta-L-rhamnose <=> dTDP-L-rhamnose. Reaction R02777. No gene is listed for this step.

## Guanine ribonucleotide degradation, GMP => Urate (module M00959, partly present)
(1) GMP <=> Guanosine. GMP + H2O <=> Guanosine + Orthophosphate (R01227, EC 3.1.3.5). Catalysed by 5'-nucleotidase: MUN76_07620.
(2) Guanosine <=> Guanine. Guanosine + Orthophosphate <=> Guanine + alpha-D-Ribose 1-phosphate (R02147, EC 2.4.2.1). Catalysed by purine-nucleoside phosphorylase: MUN76_12520.
(3) Guanine <=> Xanthine. Reaction R01676. No gene is listed for this step.
(4) Xanthine <=> Urate. Reaction R02103 or R02107. No gene is listed for this step.

## Further reactions
- Acetoacetyl-[acp] <=> (3R)-3-Hydroxybutanoyl-[acyl-carrier protein]. (3R)-3-Hydroxybutanoyl-[acyl-carrier protein] + NADP+ <=> Acetoacetyl-[acp] + NADPH + H+ (R04533, EC 1.1.1.100). Catalysed by 3-oxoacyl-[acyl-carrier protein] reductase: MUN76_01550, fabG (MUN76_03065), MUN76_05850, MUN76_06525, MUN76_12355, MUN76_14325.
- Butyryl-[acp] + Malonyl-[acyl-carrier protein] <=> 3-Oxohexanoyl-[acp]. Butyryl-[acp] + Malonyl-[acyl-carrier protein] <=> 3-Oxohexanoyl-[acp] + CO2 + Acyl-carrier protein (R04952, EC 2.3.1.179). Catalysed by 3-oxoacyl-[acyl-carrier-protein] synthase II: MUN76_02430.
- 3-Oxohexanoyl-[acp] <=> (3R)-3-Hydroxyhexanoyl-[acyl-carrier protein]. (3R)-3-Hydroxyhexanoyl-[acyl-carrier protein] + NADP+ <=> 3-Oxohexanoyl-[acp] + NADPH + H+ (R04953, EC 1.1.1.100). Catalysed by 3-oxoacyl-[acyl-carrier protein] reductase: MUN76_01550, fabG, MUN76_05850, MUN76_06525, MUN76_12355, MUN76_14325.
- Hexanoyl-[acp] + Malonyl-[acyl-carrier protein] <=> 3-Oxooctanoyl-[acp]. Hexanoyl-[acp] + Malonyl-[acyl-carrier protein] <=> 3-Oxooctanoyl-[acp] + CO2 + Acyl-carrier protein (R04957, EC 2.3.1.179). Catalysed by 3-oxoacyl-[acyl-carrier-protein] synthase II: MUN76_02430.
- 3-Oxooctanoyl-[acp] <=> (3R)-3-Hydroxyoctanoyl-[acyl-carrier protein]. (3R)-3-Hydroxyoctanoyl-[acyl-carrier protein] + NADP+ <=> 3-Oxooctanoyl-[acp] + NADPH + H+ (R04536, EC 1.1.1.100). Catalysed by 3-oxoacyl-[acyl-carrier protein] reductase: MUN76_01550, fabG, MUN76_05850, MUN76_06525, MUN76_12355, MUN76_14325.
- Octanoyl-[acp] + Malonyl-[acyl-carrier protein] <=> 3-Oxodecanoyl-[acp]. Octanoyl-[acp] + Malonyl-[acyl-carrier protein] <=> 3-Oxodecanoyl-[acp] + CO2 + Acyl-carrier protein (R04960, EC 2.3.1.179). Catalysed by 3-oxoacyl-[acyl-carrier-protein] synthase II: MUN76_02430.
- 3-Oxodecanoyl-[acp] <=> (3R)-3-Hydroxydecanoyl-[acyl-carrier protein]. (3R)-3-Hydroxydecanoyl-[acyl-carrier protein] + NADP+ <=> 3-Oxodecanoyl-[acp] + NADPH (R04534, EC 1.1.1.100). Catalysed by 3-oxoacyl-[acyl-carrier protein] reductase: MUN76_01550, fabG, MUN76_05850, MUN76_06525, MUN76_12355, MUN76_14325.
- Decanoyl-[acp] + Malonyl-[acyl-carrier protein] <=> 3-Oxododecanoyl-[acp]. Decanoyl-[acp] + Malonyl-[acyl-carrier protein] <=> 3-Oxododecanoyl-[acp] + CO2 + Acyl-carrier protein (R04963, EC 2.3.1.179). Catalysed by 3-oxoacyl-[acyl-carrier-protein] synthase II: MUN76_02430.
- 3-Oxododecanoyl-[acp] <=> (3R)-3-Hydroxydodecanoyl-[acyl-carrier protein]. (3R)-3-Hydroxydodecanoyl-[acyl-carrier protein] + NADP+ <=> 3-Oxododecanoyl-[acp] + NADPH + H+ (R04964, EC 1.1.1.100). Catalysed by 3-oxoacyl-[acyl-carrier protein] reductase: MUN76_01550, fabG, MUN76_05850, MUN76_06525, MUN76_12355, MUN76_14325.
- Dodecanoyl-[acyl-carrier protein] + Malonyl-[acyl-carrier protein] <=> 3-Oxotetradecanoyl-[acp]. Dodecanoyl-[acyl-carrier protein] + Malonyl-[acyl-carrier protein] <=> 3-Oxotetradecanoyl-[acp] + CO2 + Acyl-carrier protein (R04726, EC 2.3.1.179). Catalysed by 3-oxoacyl-[acyl-carrier-protein] synthase II: MUN76_02430.
- 3-Oxotetradecanoyl-[acp] <=> (3R)-3-Hydroxytetradecanoyl-[acyl-carrier protein]. (3R)-3-Hydroxytetradecanoyl-[acyl-carrier protein] + NADP+ <=> 3-Oxotetradecanoyl-[acp] + NADPH + H+ (R04566, EC 1.1.1.100). Catalysed by 3-oxoacyl-[acyl-carrier protein] reductase: MUN76_01550, fabG, MUN76_05850, MUN76_06525, MUN76_12355, MUN76_14325.
- Tetradecanoyl-[acp] + Malonyl-[acyl-carrier protein] <=> 3-Oxohexadecanoyl-[acp]. Tetradecanoyl-[acp] + Malonyl-[acyl-carrier protein] <=> 3-Oxohexadecanoyl-[acp] + CO2 + Acyl-carrier protein (R04968, EC 2.3.1.179). Catalysed by 3-oxoacyl-[acyl-carrier-protein] synthase II: MUN76_02430.
- 3-Oxohexadecanoyl-[acp] <=> (3R)-3-Hydroxypalmitoyl-[acyl-carrier protein]. (3R)-3-Hydroxypalmitoyl-[acyl-carrier protein] + NADP+ <=> 3-Oxohexadecanoyl-[acp] + NADPH + H+ (R04543, EC 1.1.1.100). Catalysed by 3-oxoacyl-[acyl-carrier protein] reductase: MUN76_01550, fabG, MUN76_05850, MUN76_06525, MUN76_12355, MUN76_14325.
- 3-Hydroxypropionyl-CoA <=> Propenoyl-CoA. 3-Hydroxypropionyl-CoA <=> Propenoyl-CoA + H2O (R03045, EC 4.2.1.17). Catalysed by enoyl-CoA hydratase: MUN76_00760.
- Propanoyl-CoA <=> (S)-Methylmalonyl-CoA. ATP + Propanoyl-CoA + HCO3- <=> ADP + Orthophosphate + (S)-Methylmalonyl-CoA (R01859, EC 6.4.1.3). Catalysed by acetyl-CoA/propionyl-CoA/long-chain acyl-CoA carboxylase, biotin carboxylase, biotin carboxyl carrier protein: MUN76_07410; propionyl-CoA/long-chain acyl-CoA carboxylase carboxyl transferase subunit: MUN76_07290.
- 3-Methylfumaryl-CoA <=> (3S)-Citramalyl-CoA. 3-Methylfumaryl-CoA + H2O <=> (3S)-Citramalyl-CoA (R09282, EC 4.2.1.153). Catalysed by 3-methylfumaryl-CoA hydratase: MUN76_11420.
- Catechol <=> 2-Hydroxymuconate semialdehyde. Catechol + Oxygen <=> 2-Hydroxymuconate semialdehyde (R00816, EC 1.13.11.2). Catalysed by catechol 2,3-dioxygenase: MUN76_05355, MUN76_10290.
- 2-Hydroxymuconate <=> gamma-Oxalocrotonate (R03966, EC 5.3.2.6). Catalysed by 4-oxalocrotonate tautomerase: MUN76_11280.
- 4-Methylcatechol <=> 2-Hydroxy-5-methyl-cis,cis-muconic semialdehyde. 4-Methylcatechol + Oxygen <=> 2-Hydroxy-5-methyl-cis,cis-muconic semialdehyde (R05295, EC 1.13.11.2). Catalysed by catechol 2,3-dioxygenase: MUN76_05355, MUN76_10290.
- 2-Hydroxy-5-methyl-cis,cis-muconate <=> 2-Oxo-5-methyl-cis-muconate (R05389, EC 5.3.2.6). Catalysed by 4-oxalocrotonate tautomerase: MUN76_11280.
- OPC8-CoA <=> trans-2-Enoyl-OPC8-CoA. OPC8-CoA + FAD <=> trans-2-Enoyl-OPC8-CoA + FADH2 (R07888, EC 1.3.3.6). Catalysed by acyl-CoA oxidase: MUN76_13355.
- 3-Oxo-OPC8-CoA <=> OPC6-CoA. OPC6-CoA + Acetyl-CoA <=> CoA + 3-Oxo-OPC8-CoA (R07891, EC 2.3.1.16). Catalysed by acetyl-CoA acyltransferase: MUN76_02685.
- OPC6-CoA <=> trans-2-Enoyl-OPC6-CoA. OPC6-CoA + FAD <=> trans-2-Enoyl-OPC6-CoA + FADH2 (R07892, EC 1.3.3.6). Catalysed by acyl-CoA oxidase: MUN76_13355.
- 3-Oxo-OPC6-CoA <=> OPC4-CoA. OPC4-CoA + Acetyl-CoA <=> CoA + 3-Oxo-OPC6-CoA (R07895, EC 2.3.1.16). Catalysed by acetyl-CoA acyltransferase: MUN76_02685.
- OPC4-CoA <=> trans-2-Enoyl-OPC4-CoA. OPC4-CoA + FAD <=> trans-2-Enoyl-OPC4-CoA + FADH2 (R07896, EC 1.3.3.6). Catalysed by acyl-CoA oxidase: MUN76_13355.
